blankName (saracardoso/Metabolic_Models): Protein assembly
Organism: Homo sapiens
24 reactions and 13 genes.

1. MAR05151
   1827 ATP + 13 glycyl-tRNA(gly) + 1828 H2O + 63 L-alanyl-tRNA(ala) + 27 L-arginyl-tRNA(arg) + 17 L-asparaginyl-tRNA(asn) + 36 L-aspartyl-tRNA(asp) + 35 L-cysteinyl-tRNA(cys) + 20 L-glutaminyl-tRNA(gln) + 62 L-glutamyl-tRNA(glu) + 16 L-histidyl-tRNA(his) + 9 L-isoleucyl-tRNA(ile) + 64 L-leucyl-tRNA(leu) + 60 L-lysyl-tRNA(lys) + 7 L-methionyl-tRNA(met) + 35 L-phenylalanyl-tRNA(phe) + 24 L-prolyl-tRNA(pro) + 28 L-seryl-tRNA(ser) + 29 L-threonyl-tRNA(thr) + 2 L-tryptophanyl-tRNA(trp) + 19 L-tyrosyl-tRNA(tyr) + 43 L-valyl-tRNA(val) => 1827 ADP + albumin + 2425 H+ + 1827 Pi + 63 tRNA(ala) + 27 tRNA(arg) + 17 tRNA(asn) + 36 tRNA(asp) + 35 tRNA(cys) + 20 tRNA(gln) + 62 tRNA(glu) + 13 tRNA(gly) + 16 tRNA(his) + 9 tRNA(ile) + 64 tRNA(leu) + 60 tRNA(lys) + 7 tRNA(met) + 35 tRNA(phe) + 24 tRNA(pro) + 28 tRNA(ser) + 29 tRNA(thr) + 2 tRNA(trp) + 19 tRNA(tyr) + 43 tRNA(val)  (cytosol)
   Genes: ALB Closed in the default model.

2. MAR05152
   1269 ATP + 16 glycyl-tRNA(gly) + 1270 H2O + 34 L-alanyl-tRNA(ala) + 16 L-arginyl-tRNA(arg) + 19 L-asparaginyl-tRNA(asn) + 25 L-aspartyl-tRNA(asp) + 3 L-cysteinyl-tRNA(cys) + 17 L-glutaminyl-tRNA(gln) + 29 L-glutamyl-tRNA(glu) + 9 L-histidyl-tRNA(his) + 20 L-isoleucyl-tRNA(ile) + 59 L-leucyl-tRNA(leu) + 26 L-lysyl-tRNA(lys) + 14 L-methionyl-tRNA(met) + 25 L-phenylalanyl-tRNA(phe) + 16 L-prolyl-tRNA(pro) + 30 L-seryl-tRNA(ser) + 29 L-threonyl-tRNA(thr) + 3 L-tryptophanyl-tRNA(trp) + 9 L-tyrosyl-tRNA(tyr) + 24 L-valyl-tRNA(val) => 1269 ADP + antichymotrypsin + 1680 H+ + 1269 Pi + 34 tRNA(ala) + 16 tRNA(arg) + 19 tRNA(asn) + 25 tRNA(asp) + 3 tRNA(cys) + 17 tRNA(gln) + 29 tRNA(glu) + 16 tRNA(gly) + 9 tRNA(his) + 20 tRNA(ile) + 59 tRNA(leu) + 26 tRNA(lys) + 14 tRNA(met) + 25 tRNA(phe) + 16 tRNA(pro) + 30 tRNA(ser) + 29 tRNA(thr) + 3 tRNA(trp) + 9 tRNA(tyr) + 24 tRNA(val)  (cytosol)
   Genes: SERPINA3 Closed in the default model.

3. MAR05153
   1254 ATP + 24 glycyl-tRNA(gly) + 1255 H2O + 26 L-alanyl-tRNA(ala) + 7 L-arginyl-tRNA(arg) + 19 L-asparaginyl-tRNA(asn) + 24 L-aspartyl-tRNA(asp) + 3 L-cysteinyl-tRNA(cys) + 18 L-glutaminyl-tRNA(gln) + 32 L-glutamyl-tRNA(glu) + 13 L-histidyl-tRNA(his) + 20 L-isoleucyl-tRNA(ile) + 51 L-leucyl-tRNA(leu) + 34 L-lysyl-tRNA(lys) + 10 L-methionyl-tRNA(met) + 27 L-phenylalanyl-tRNA(phe) + 19 L-prolyl-tRNA(pro) + 25 L-seryl-tRNA(ser) + 30 L-threonyl-tRNA(thr) + 3 L-tryptophanyl-tRNA(trp) + 6 L-tyrosyl-tRNA(tyr) + 27 L-valyl-tRNA(val) => 1254 ADP + antitrypsin + 1657 H+ + 1254 Pi + 26 tRNA(ala) + 7 tRNA(arg) + 19 tRNA(asn) + 24 tRNA(asp) + 3 tRNA(cys) + 18 tRNA(gln) + 32 tRNA(glu) + 24 tRNA(gly) + 13 tRNA(his) + 20 tRNA(ile) + 51 tRNA(leu) + 34 tRNA(lys) + 10 tRNA(met) + 27 tRNA(phe) + 19 tRNA(pro) + 25 tRNA(ser) + 30 tRNA(thr) + 3 tRNA(trp) + 6 tRNA(tyr) + 27 tRNA(val)  (cytosol)
   Genes: SERPINA1

4. MAR05154
   13683 ATP + 207 glycyl-tRNA(gly) + 13684 H2O + 275 L-alanyl-tRNA(ala) + 150 L-arginyl-tRNA(arg) + 247 L-asparaginyl-tRNA(asn) + 233 L-aspartyl-tRNA(asp) + 25 L-cysteinyl-tRNA(cys) + 230 L-glutaminyl-tRNA(gln) + 298 L-glutamyl-tRNA(glu) + 115 L-histidyl-tRNA(his) + 285 L-isoleucyl-tRNA(ile) + 533 L-leucyl-tRNA(leu) + 357 L-lysyl-tRNA(lys) + 79 L-methionyl-tRNA(met) + 224 L-phenylalanyl-tRNA(phe) + 171 L-prolyl-tRNA(pro) + 392 L-seryl-tRNA(ser) + 300 L-threonyl-tRNA(thr) + 37 L-tryptophanyl-tRNA(trp) + 151 L-tyrosyl-tRNA(tyr) + 252 L-valyl-tRNA(val) => 13683 ADP + apoB100 + 18220 H+ + 13683 Pi + 275 tRNA(ala) + 150 tRNA(arg) + 247 tRNA(asn) + 233 tRNA(asp) + 25 tRNA(cys) + 230 tRNA(gln) + 298 tRNA(glu) + 207 tRNA(gly) + 115 tRNA(his) + 285 tRNA(ile) + 533 tRNA(leu) + 357 tRNA(lys) + 79 tRNA(met) + 224 tRNA(phe) + 171 tRNA(pro) + 392 tRNA(ser) + 300 tRNA(thr) + 37 tRNA(trp) + 151 tRNA(tyr) + 252 tRNA(val)  (cytosol)
   Genes: APOB Closed in the default model.

5. MAR05155
   372 ATP + 6 glycyl-tRNA(gly) + 373 H2O + 11 L-alanyl-tRNA(ala) + 9 L-arginyl-tRNA(arg) + L-asparaginyl-tRNA(asn) + 8 L-aspartyl-tRNA(asp) + 2 L-cysteinyl-tRNA(cys) + 7 L-glutaminyl-tRNA(gln) + 5 L-glutamyl-tRNA(glu) + L-histidyl-tRNA(his) + 4 L-isoleucyl-tRNA(ile) + 20 L-leucyl-tRNA(leu) + 4 L-lysyl-tRNA(lys) + 5 L-methionyl-tRNA(met) + 3 L-phenylalanyl-tRNA(phe) + 9 L-prolyl-tRNA(pro) + 8 L-seryl-tRNA(ser) + 6 L-threonyl-tRNA(thr) + 4 L-tyrosyl-tRNA(tyr) + 11 L-valyl-tRNA(val) => 372 ADP + apo-[ACP] + 496 H+ + 372 Pi + 11 tRNA(ala) + 9 tRNA(arg) + tRNA(asn) + 8 tRNA(asp) + 2 tRNA(cys) + 7 tRNA(gln) + 5 tRNA(glu) + 6 tRNA(gly) + tRNA(his) + 4 tRNA(ile) + 20 tRNA(leu) + 4 tRNA(lys) + 5 tRNA(met) + 3 tRNA(phe) + 9 tRNA(pro) + 8 tRNA(ser) + 6 tRNA(thr) + 4 tRNA(tyr) + 11 tRNA(val)  (cytosol) Closed in the default model.

6. MAR05156
   261 ATP + 3 glycyl-tRNA(gly) + 262 H2O + 3 L-alanyl-tRNA(ala) + L-arginyl-tRNA(arg) + L-asparaginyl-tRNA(asn) + 13 L-aspartyl-tRNA(asp) + L-cysteinyl-tRNA(cys) + 3 L-glutaminyl-tRNA(gln) + 9 L-glutamyl-tRNA(glu) + L-histidyl-tRNA(his) + 8 L-isoleucyl-tRNA(ile) + 10 L-leucyl-tRNA(leu) + 7 L-lysyl-tRNA(lys) + 5 L-methionyl-tRNA(met) + 3 L-phenylalanyl-tRNA(phe) + 5 L-prolyl-tRNA(pro) + 3 L-seryl-tRNA(ser) + L-threonyl-tRNA(thr) + 4 L-tyrosyl-tRNA(tyr) + 6 L-valyl-tRNA(val) => 261 ADP + 334 H+ + mitoApo-[ACP] + 261 Pi + 3 tRNA(ala) + tRNA(arg) + tRNA(asn) + 13 tRNA(asp) + tRNA(cys) + 3 tRNA(gln) + 9 tRNA(glu) + 3 tRNA(gly) + tRNA(his) + 8 tRNA(ile) + 10 tRNA(leu) + 7 tRNA(lys) + 5 tRNA(met) + 3 tRNA(phe) + 5 tRNA(pro) + 3 tRNA(ser) + tRNA(thr) + 4 tRNA(tyr) + 6 tRNA(val)  (cytosol) Closed in the default model.

7. MAR05157
   249 ATP + 3 glycyl-tRNA(gly) + 250 H2O + 5 L-alanyl-tRNA(ala) + 4 L-arginyl-tRNA(arg) + L-asparaginyl-tRNA(asn) + 4 L-aspartyl-tRNA(asp) + 3 L-glutaminyl-tRNA(gln) + 8 L-glutamyl-tRNA(glu) + 4 L-isoleucyl-tRNA(ile) + 12 L-leucyl-tRNA(leu) + 9 L-lysyl-tRNA(lys) + 2 L-methionyl-tRNA(met) + 4 L-phenylalanyl-tRNA(phe) + 4 L-prolyl-tRNA(pro) + 9 L-seryl-tRNA(ser) + 3 L-threonyl-tRNA(thr) + L-tryptophanyl-tRNA(trp) + 7 L-valyl-tRNA(val) => 249 ADP + apoC1 + 333 H+ + 249 Pi + 5 tRNA(ala) + 4 tRNA(arg) + tRNA(asn) + 4 tRNA(asp) + 3 tRNA(gln) + 8 tRNA(glu) + 3 tRNA(gly) + 4 tRNA(ile) + 12 tRNA(leu) + 9 tRNA(lys) + 2 tRNA(met) + 4 tRNA(phe) + 4 tRNA(pro) + 9 tRNA(ser) + 3 tRNA(thr) + tRNA(trp) + 7 tRNA(val)  (cytosol)
   Genes: APOC1

8. MAR05158
   303 ATP + 5 glycyl-tRNA(gly) + 304 H2O + 7 L-alanyl-tRNA(ala) + 2 L-arginyl-tRNA(arg) + L-asparaginyl-tRNA(asn) + 4 L-aspartyl-tRNA(asp) + 8 L-glutaminyl-tRNA(gln) + 8 L-glutamyl-tRNA(glu) + L-isoleucyl-tRNA(ile) + 15 L-leucyl-tRNA(leu) + 6 L-lysyl-tRNA(lys) + 3 L-methionyl-tRNA(met) + 4 L-phenylalanyl-tRNA(phe) + 5 L-prolyl-tRNA(pro) + 9 L-seryl-tRNA(ser) + 10 L-threonyl-tRNA(thr) + L-tryptophanyl-tRNA(trp) + 5 L-tyrosyl-tRNA(tyr) + 7 L-valyl-tRNA(val) => 303 ADP + apoC2 + 400 H+ + 303 Pi + 7 tRNA(ala) + 2 tRNA(arg) + tRNA(asn) + 4 tRNA(asp) + 8 tRNA(gln) + 8 tRNA(glu) + 5 tRNA(gly) + tRNA(ile) + 15 tRNA(leu) + 6 tRNA(lys) + 3 tRNA(met) + 4 tRNA(phe) + 5 tRNA(pro) + 9 tRNA(ser) + 10 tRNA(thr) + tRNA(trp) + 5 tRNA(tyr) + 7 tRNA(val)  (cytosol)
   Genes: APOC2 Closed in the default model.

9. MAR05159
   297 ATP + 3 glycyl-tRNA(gly) + 298 H2O + 15 L-alanyl-tRNA(ala) + 4 L-arginyl-tRNA(arg) + 7 L-aspartyl-tRNA(asp) + 6 L-glutaminyl-tRNA(gln) + 5 L-glutamyl-tRNA(glu) + L-histidyl-tRNA(his) + 11 L-leucyl-tRNA(leu) + 6 L-lysyl-tRNA(lys) + 3 L-methionyl-tRNA(met) + 4 L-phenylalanyl-tRNA(phe) + 3 L-prolyl-tRNA(pro) + 12 L-seryl-tRNA(ser) + 5 L-threonyl-tRNA(thr) + 3 L-tryptophanyl-tRNA(trp) + 2 L-tyrosyl-tRNA(tyr) + 9 L-valyl-tRNA(val) => 297 ADP + apoC3 + 394 H+ + 297 Pi + 15 tRNA(ala) + 4 tRNA(arg) + 7 tRNA(asp) + 6 tRNA(gln) + 5 tRNA(glu) + 3 tRNA(gly) + tRNA(his) + 11 tRNA(leu) + 6 tRNA(lys) + 3 tRNA(met) + 4 tRNA(phe) + 3 tRNA(pro) + 12 tRNA(ser) + 5 tRNA(thr) + 3 tRNA(trp) + 2 tRNA(tyr) + 9 tRNA(val)  (cytosol)
   Genes: APOC3 Closed in the default model.

10. MAR05160
   8022 ATP + 262 glycyl-tRNA(gly) + 8023 H2O + 134 L-alanyl-tRNA(ala) + 134 L-arginyl-tRNA(arg) + 138 L-asparaginyl-tRNA(asn) + 176 L-aspartyl-tRNA(asp) + 48 L-cysteinyl-tRNA(cys) + 110 L-glutaminyl-tRNA(gln) + 186 L-glutamyl-tRNA(glu) + 62 L-histidyl-tRNA(his) + 104 L-isoleucyl-tRNA(ile) + 166 L-leucyl-tRNA(leu) + 154 L-lysyl-tRNA(lys) + 48 L-methionyl-tRNA(met) + 98 L-phenylalanyl-tRNA(phe) + 114 L-prolyl-tRNA(pro) + 278 L-seryl-tRNA(ser) + 182 L-threonyl-tRNA(thr) + 60 L-tryptophanyl-tRNA(trp) + 98 L-tyrosyl-tRNA(tyr) + 122 L-valyl-tRNA(val) => 8022 ADP + fibrinogen + 10622 H+ + 8022 Pi + 134 tRNA(ala) + 134 tRNA(arg) + 138 tRNA(asn) + 176 tRNA(asp) + 48 tRNA(cys) + 110 tRNA(gln) + 186 tRNA(glu) + 262 tRNA(gly) + 62 tRNA(his) + 104 tRNA(ile) + 166 tRNA(leu) + 154 tRNA(lys) + 48 tRNA(met) + 98 tRNA(phe) + 114 tRNA(pro) + 278 tRNA(ser) + 182 tRNA(thr) + 60 tRNA(trp) + 98 tRNA(tyr) + 122 tRNA(val)  (cytosol)
   Genes: FGA Closed in the default model.

11. MAR05161
   1218 ATP + 31 glycyl-tRNA(gly) + 1219 H2O + 30 L-alanyl-tRNA(ala) + 9 L-arginyl-tRNA(arg) + 21 L-asparaginyl-tRNA(asn) + 25 L-aspartyl-tRNA(asp) + 12 L-cysteinyl-tRNA(cys) + 17 L-glutaminyl-tRNA(gln) + 25 L-glutamyl-tRNA(glu) + 13 L-histidyl-tRNA(his) + 18 L-isoleucyl-tRNA(ile) + 31 L-leucyl-tRNA(leu) + 35 L-lysyl-tRNA(lys) + 5 L-methionyl-tRNA(met) + 8 L-phenylalanyl-tRNA(phe) + 21 L-prolyl-tRNA(pro) + 18 L-seryl-tRNA(ser) + 22 L-threonyl-tRNA(thr) + 8 L-tryptophanyl-tRNA(trp) + 21 L-tyrosyl-tRNA(tyr) + 36 L-valyl-tRNA(val) => 1218 ADP + 1618 H+ + haptoglobin + 1218 Pi + 30 tRNA(ala) + 9 tRNA(arg) + 21 tRNA(asn) + 25 tRNA(asp) + 12 tRNA(cys) + 17 tRNA(gln) + 25 tRNA(glu) + 31 tRNA(gly) + 13 tRNA(his) + 18 tRNA(ile) + 31 tRNA(leu) + 35 tRNA(lys) + 5 tRNA(met) + 8 tRNA(phe) + 21 tRNA(pro) + 18 tRNA(ser) + 22 tRNA(thr) + 8 tRNA(trp) + 21 tRNA(tyr) + 36 tRNA(val)  (cytosol) Closed in the default model.

12. MAR05162
   2430 ATP + 62 glycyl-tRNA(gly) + 2431 H2O + 37 L-alanyl-tRNA(ala) + 42 L-arginyl-tRNA(arg) + 40 L-asparaginyl-tRNA(asn) + 36 L-aspartyl-tRNA(asp) + 48 L-cysteinyl-tRNA(cys) + 31 L-glutaminyl-tRNA(gln) + 56 L-glutamyl-tRNA(glu) + 24 L-histidyl-tRNA(his) + 22 L-isoleucyl-tRNA(ile) + 48 L-leucyl-tRNA(leu) + 49 L-lysyl-tRNA(lys) + 11 L-methionyl-tRNA(met) + 21 L-phenylalanyl-tRNA(phe) + 69 L-prolyl-tRNA(pro) + 56 L-seryl-tRNA(ser) + 61 L-threonyl-tRNA(thr) + 19 L-tryptophanyl-tRNA(trp) + 30 L-tyrosyl-tRNA(tyr) + 48 L-valyl-tRNA(val) => 2430 ADP + 3239 H+ + 2430 Pi + plasminogen + 37 tRNA(ala) + 42 tRNA(arg) + 40 tRNA(asn) + 36 tRNA(asp) + 48 tRNA(cys) + 31 tRNA(gln) + 56 tRNA(glu) + 62 tRNA(gly) + 24 tRNA(his) + 22 tRNA(ile) + 48 tRNA(leu) + 49 tRNA(lys) + 11 tRNA(met) + 21 tRNA(phe) + 69 tRNA(pro) + 56 tRNA(ser) + 61 tRNA(thr) + 19 tRNA(trp) + 30 tRNA(tyr) + 48 tRNA(val)  (cytosol)
   Genes: PLG Closed in the default model.

13. MAR05163
   1866 ATP + 49 glycyl-tRNA(gly) + 1867 H2O + 42 L-alanyl-tRNA(ala) + 44 L-arginyl-tRNA(arg) + 25 L-asparaginyl-tRNA(asn) + 35 L-aspartyl-tRNA(asp) + 26 L-cysteinyl-tRNA(cys) + 26 L-glutaminyl-tRNA(gln) + 51 L-glutamyl-tRNA(glu) + 13 L-histidyl-tRNA(his) + 22 L-isoleucyl-tRNA(ile) + 51 L-leucyl-tRNA(leu) + 29 L-lysyl-tRNA(lys) + 9 L-methionyl-tRNA(met) + 21 L-phenylalanyl-tRNA(phe) + 33 L-prolyl-tRNA(pro) + 38 L-seryl-tRNA(ser) + 36 L-threonyl-tRNA(thr) + 14 L-tryptophanyl-tRNA(trp) + 21 L-tyrosyl-tRNA(tyr) + 37 L-valyl-tRNA(val) => 1866 ADP + 2475 H+ + 1866 Pi + prothrombin + 42 tRNA(ala) + 44 tRNA(arg) + 25 tRNA(asn) + 35 tRNA(asp) + 26 tRNA(cys) + 26 tRNA(gln) + 51 tRNA(glu) + 49 tRNA(gly) + 13 tRNA(his) + 22 tRNA(ile) + 51 tRNA(leu) + 29 tRNA(lys) + 9 tRNA(met) + 21 tRNA(phe) + 33 tRNA(pro) + 38 tRNA(ser) + 36 tRNA(thr) + 14 tRNA(trp) + 21 tRNA(tyr) + 37 tRNA(val)  (cytosol)
   Genes: F2 Closed in the default model.

14. MAR05164
   2094 ATP + 52 glycyl-tRNA(gly) + 2095 H2O + 61 L-alanyl-tRNA(ala) + 27 L-arginyl-tRNA(arg) + 34 L-asparaginyl-tRNA(asn) + 45 L-aspartyl-tRNA(asp) + 40 L-cysteinyl-tRNA(cys) + 17 L-glutaminyl-tRNA(gln) + 42 L-glutamyl-tRNA(glu) + 19 L-histidyl-tRNA(his) + 15 L-isoleucyl-tRNA(ile) + 65 L-leucyl-tRNA(leu) + 58 L-lysyl-tRNA(lys) + 10 L-methionyl-tRNA(met) + 28 L-phenylalanyl-tRNA(phe) + 32 L-prolyl-tRNA(pro) + 41 L-seryl-tRNA(ser) + 30 L-threonyl-tRNA(thr) + 8 L-tryptophanyl-tRNA(trp) + 26 L-tyrosyl-tRNA(tyr) + 48 L-valyl-tRNA(val) => MAM00186c + 2094 ADP + 2790 H+ + 2094 Pi + 61 tRNA(ala) + 27 tRNA(arg) + 34 tRNA(asn) + 45 tRNA(asp) + 40 tRNA(cys) + 17 tRNA(gln) + 42 tRNA(glu) + 52 tRNA(gly) + 19 tRNA(his) + 15 tRNA(ile) + 65 tRNA(leu) + 58 tRNA(lys) + 10 tRNA(met) + 28 tRNA(phe) + 32 tRNA(pro) + 41 tRNA(ser) + 30 tRNA(thr) + 8 tRNA(trp) + 26 tRNA(tyr) + 48 tRNA(val)  (cytosol)
   Genes: TFRC Closed in the default model.

15. MAR05165
   951 ATP + 18 glycyl-tRNA(gly) + 952 H2O + 39 L-alanyl-tRNA(ala) + 34 L-arginyl-tRNA(arg) + L-asparaginyl-tRNA(asn) + 11 L-aspartyl-tRNA(asp) + 2 L-cysteinyl-tRNA(cys) + 32 L-glutaminyl-tRNA(gln) + 40 L-glutamyl-tRNA(glu) + 2 L-histidyl-tRNA(his) + 2 L-isoleucyl-tRNA(ile) + 41 L-leucyl-tRNA(leu) + 13 L-lysyl-tRNA(lys) + 8 L-methionyl-tRNA(met) + 4 L-phenylalanyl-tRNA(phe) + 8 L-prolyl-tRNA(pro) + 14 L-seryl-tRNA(ser) + 12 L-threonyl-tRNA(thr) + 8 L-tryptophanyl-tRNA(trp) + 4 L-tyrosyl-tRNA(tyr) + 24 L-valyl-tRNA(val) => 951 ADP + apoE + 1264 H+ + 951 Pi + 39 tRNA(ala) + 34 tRNA(arg) + tRNA(asn) + 11 tRNA(asp) + 2 tRNA(cys) + 32 tRNA(gln) + 40 tRNA(glu) + 18 tRNA(gly) + 2 tRNA(his) + 2 tRNA(ile) + 41 tRNA(leu) + 13 tRNA(lys) + 8 tRNA(met) + 4 tRNA(phe) + 8 tRNA(pro) + 14 tRNA(ser) + 12 tRNA(thr) + 8 tRNA(trp) + 4 tRNA(tyr) + 24 tRNA(val)  (cytosol)
   Genes: APOE

16. MAR05166, EC 3.4.24.19
   801 ATP + 11 glycyl-tRNA(gly) + 802 H2O + 23 L-alanyl-tRNA(ala) + 17 L-arginyl-tRNA(arg) + 5 L-asparaginyl-tRNA(asn) + 16 L-aspartyl-tRNA(asp) + 19 L-glutaminyl-tRNA(gln) + 30 L-glutamyl-tRNA(glu) + 6 L-histidyl-tRNA(his) + 41 L-leucyl-tRNA(leu) + 22 L-lysyl-tRNA(lys) + 4 L-methionyl-tRNA(met) + 8 L-phenylalanyl-tRNA(phe) + 10 L-prolyl-tRNA(pro) + 16 L-seryl-tRNA(ser) + 12 L-threonyl-tRNA(thr) + 5 L-tryptophanyl-tRNA(trp) + 7 L-tyrosyl-tRNA(tyr) + 15 L-valyl-tRNA(val) => 801 ADP + apoA1 + 1061 H+ + 801 Pi + 23 tRNA(ala) + 17 tRNA(arg) + 5 tRNA(asn) + 16 tRNA(asp) + 19 tRNA(gln) + 30 tRNA(glu) + 11 tRNA(gly) + 6 tRNA(his) + 41 tRNA(leu) + 22 tRNA(lys) + 4 tRNA(met) + 8 tRNA(phe) + 10 tRNA(pro) + 16 tRNA(ser) + 12 tRNA(thr) + 5 tRNA(trp) + 7 tRNA(tyr) + 15 tRNA(val)  (cytosol)
   Genes: BMP1

17. MAR05167
   315 ATP + 5 glycyl-tRNA(gly) + 316 H2O + 8 L-alanyl-tRNA(ala) + 3 L-asparaginyl-tRNA(asn) + 7 L-aspartyl-tRNA(asp) + 5 L-cysteinyl-tRNA(cys) + 5 L-glutaminyl-tRNA(gln) + 10 L-glutamyl-tRNA(glu) + L-histidyl-tRNA(his) + 4 L-isoleucyl-tRNA(ile) + 6 L-leucyl-tRNA(leu) + 12 L-lysyl-tRNA(lys) + 3 L-methionyl-tRNA(met) + 9 L-phenylalanyl-tRNA(phe) + 3 L-prolyl-tRNA(pro) + 7 L-seryl-tRNA(ser) + 4 L-threonyl-tRNA(thr) + L-tryptophanyl-tRNA(trp) + L-tyrosyl-tRNA(tyr) + 11 L-valyl-tRNA(val) => 315 ADP + 415 H+ + 315 Pi + thioredoxin + 8 tRNA(ala) + 3 tRNA(asn) + 7 tRNA(asp) + 5 tRNA(cys) + 5 tRNA(gln) + 10 tRNA(glu) + 5 tRNA(gly) + tRNA(his) + 4 tRNA(ile) + 6 tRNA(leu) + 12 tRNA(lys) + 3 tRNA(met) + 9 tRNA(phe) + 3 tRNA(pro) + 7 tRNA(ser) + 4 tRNA(thr) + tRNA(trp) + tRNA(tyr) + 11 tRNA(val)  (cytosol)
   Evidence: PMID 14702039, 15164053, 16097034, 1874447, 1998498, 2176490, 2785919, 3170595 Closed in the default model.

18. MAR05168
   498 ATP + 10 glycyl-tRNA(gly) + 499 H2O + 11 L-alanyl-tRNA(ala) + 9 L-arginyl-tRNA(arg) + 4 L-asparaginyl-tRNA(asn) + 12 L-aspartyl-tRNA(asp) + 3 L-cysteinyl-tRNA(cys) + 10 L-glutaminyl-tRNA(gln) + 6 L-glutamyl-tRNA(glu) + 3 L-histidyl-tRNA(his) + 9 L-isoleucyl-tRNA(ile) + 15 L-leucyl-tRNA(leu) + 11 L-lysyl-tRNA(lys) + 4 L-methionyl-tRNA(met) + 6 L-phenylalanyl-tRNA(phe) + 12 L-prolyl-tRNA(pro) + 8 L-seryl-tRNA(ser) + 12 L-threonyl-tRNA(thr) + 2 L-tryptophanyl-tRNA(trp) + 2 L-tyrosyl-tRNA(tyr) + 17 L-valyl-tRNA(val) => 498 ADP + 666 H+ + mitothioredoxin + 498 Pi + 11 tRNA(ala) + 9 tRNA(arg) + 4 tRNA(asn) + 12 tRNA(asp) + 3 tRNA(cys) + 10 tRNA(gln) + 6 tRNA(glu) + 10 tRNA(gly) + 3 tRNA(his) + 9 tRNA(ile) + 15 tRNA(leu) + 11 tRNA(lys) + 4 tRNA(met) + 6 tRNA(phe) + 12 tRNA(pro) + 8 tRNA(ser) + 12 tRNA(thr) + 2 tRNA(trp) + 2 tRNA(tyr) + 17 tRNA(val)  (cytosol)
   Evidence: PMID 10591208, 12032145, 12080052, 15461802, 15489334, 16195549 Closed in the default model.

19. MAR05169
   855 ATP + 21 glycyl-tRNA(gly) + 856 H2O + 21 L-alanyl-tRNA(ala) + 20 L-arginyl-tRNA(arg) + 11 L-asparaginyl-tRNA(asn) + 10 L-aspartyl-tRNA(asp) + 5 L-cysteinyl-tRNA(cys) + 17 L-glutaminyl-tRNA(gln) + 22 L-glutamyl-tRNA(glu) + 6 L-histidyl-tRNA(his) + 10 L-isoleucyl-tRNA(ile) + 31 L-leucyl-tRNA(leu) + 19 L-lysyl-tRNA(lys) + 12 L-methionyl-tRNA(met) + 6 L-phenylalanyl-tRNA(phe) + 12 L-prolyl-tRNA(pro) + 20 L-seryl-tRNA(ser) + 12 L-threonyl-tRNA(thr) + 5 L-tryptophanyl-tRNA(trp) + 4 L-tyrosyl-tRNA(tyr) + 21 L-valyl-tRNA(val) => 855 ADP + 1147 H+ + 855 Pi + STAR + 21 tRNA(ala) + 20 tRNA(arg) + 11 tRNA(asn) + 10 tRNA(asp) + 5 tRNA(cys) + 17 tRNA(gln) + 22 tRNA(glu) + 21 tRNA(gly) + 6 tRNA(his) + 10 tRNA(ile) + 31 tRNA(leu) + 19 tRNA(lys) + 12 tRNA(met) + 6 tRNA(phe) + 12 tRNA(pro) + 20 tRNA(ser) + 12 tRNA(thr) + 5 tRNA(trp) + 4 tRNA(tyr) + 21 tRNA(val)  (cytosol) Closed in the default model.

20. MAR05170
   579 ATP + 13 glycyl-tRNA(gly) + 580 H2O + 10 L-alanyl-tRNA(ala) + 4 L-arginyl-tRNA(arg) + 3 L-asparaginyl-tRNA(asn) + 9 L-aspartyl-tRNA(asp) + 8 L-cysteinyl-tRNA(cys) + 4 L-glutaminyl-tRNA(gln) + 11 L-glutamyl-tRNA(glu) + 3 L-histidyl-tRNA(his) + 12 L-isoleucyl-tRNA(ile) + 28 L-leucyl-tRNA(leu) + 11 L-lysyl-tRNA(lys) + 4 L-methionyl-tRNA(met) + 5 L-phenylalanyl-tRNA(phe) + 19 L-prolyl-tRNA(pro) + 20 L-seryl-tRNA(ser) + 10 L-threonyl-tRNA(thr) + 3 L-tryptophanyl-tRNA(trp) + 4 L-tyrosyl-tRNA(tyr) + 12 L-valyl-tRNA(val) => 579 ADP + GM2A + 767 H+ + 579 Pi + 10 tRNA(ala) + 4 tRNA(arg) + 3 tRNA(asn) + 9 tRNA(asp) + 8 tRNA(cys) + 4 tRNA(gln) + 11 tRNA(glu) + 13 tRNA(gly) + 3 tRNA(his) + 12 tRNA(ile) + 28 tRNA(leu) + 11 tRNA(lys) + 4 tRNA(met) + 5 tRNA(phe) + 19 tRNA(pro) + 20 tRNA(ser) + 10 tRNA(thr) + 3 tRNA(trp) + 4 tRNA(tyr) + 12 tRNA(val)  (cytosol) Closed in the default model.

21. MAR05171
   975 ATP + 28 glycyl-tRNA(gly) + 976 H2O + 38 L-alanyl-tRNA(ala) + 23 L-arginyl-tRNA(arg) + 5 L-asparaginyl-tRNA(asn) + 14 L-aspartyl-tRNA(asp) + 6 L-cysteinyl-tRNA(cys) + 7 L-glutaminyl-tRNA(gln) + 15 L-glutamyl-tRNA(glu) + 10 L-histidyl-tRNA(his) + 6 L-isoleucyl-tRNA(ile) + 37 L-leucyl-tRNA(leu) + 14 L-lysyl-tRNA(lys) + 14 L-methionyl-tRNA(met) + 10 L-phenylalanyl-tRNA(phe) + 26 L-prolyl-tRNA(pro) + 25 L-seryl-tRNA(ser) + 10 L-threonyl-tRNA(thr) + 3 L-tryptophanyl-tRNA(trp) + 14 L-tyrosyl-tRNA(tyr) + 20 L-valyl-tRNA(val) => 975 ADP + apocytochrome-C + 1308 H+ + 975 Pi + 38 tRNA(ala) + 23 tRNA(arg) + 5 tRNA(asn) + 14 tRNA(asp) + 6 tRNA(cys) + 7 tRNA(gln) + 15 tRNA(glu) + 28 tRNA(gly) + 10 tRNA(his) + 6 tRNA(ile) + 37 tRNA(leu) + 14 tRNA(lys) + 14 tRNA(met) + 10 tRNA(phe) + 26 tRNA(pro) + 25 tRNA(ser) + 10 tRNA(thr) + 3 tRNA(trp) + 14 tRNA(tyr) + 20 tRNA(val)  (cytosol) Closed in the default model.

22. MAR05172
   1050 ATP + 18 glycyl-tRNA(gly) + 1051 H2O + 22 L-alanyl-tRNA(ala) + 12 L-arginyl-tRNA(arg) + 12 L-asparaginyl-tRNA(asn) + 26 L-aspartyl-tRNA(asp) + 6 L-cysteinyl-tRNA(cys) + 14 L-glutaminyl-tRNA(gln) + 15 L-glutamyl-tRNA(glu) + 9 L-histidyl-tRNA(his) + 12 L-isoleucyl-tRNA(ile) + 39 L-leucyl-tRNA(leu) + 18 L-lysyl-tRNA(lys) + 8 L-methionyl-tRNA(met) + 20 L-phenylalanyl-tRNA(phe) + 15 L-prolyl-tRNA(pro) + 31 L-seryl-tRNA(ser) + 25 L-threonyl-tRNA(thr) + 7 L-tryptophanyl-tRNA(trp) + 13 L-tyrosyl-tRNA(tyr) + 28 L-valyl-tRNA(val) => 1050 ADP + glycogenin + 1389 H+ + 1050 Pi + 22 tRNA(ala) + 12 tRNA(arg) + 12 tRNA(asn) + 26 tRNA(asp) + 6 tRNA(cys) + 14 tRNA(gln) + 15 tRNA(glu) + 18 tRNA(gly) + 9 tRNA(his) + 12 tRNA(ile) + 39 tRNA(leu) + 18 tRNA(lys) + 8 tRNA(met) + 20 tRNA(phe) + 15 tRNA(pro) + 31 tRNA(ser) + 25 tRNA(thr) + 7 tRNA(trp) + 13 tRNA(tyr) + 28 tRNA(val)  (cytosol)
   Evidence: PMID 10395894, 10721716, 15489334, 8602861, 8661012 Closed in the default model.

23. MAR05174
   1425 ATP + 32 glycyl-tRNA(gly) + 1426 H2O + 34 L-alanyl-tRNA(ala) + 22 L-arginyl-tRNA(arg) + 20 L-asparaginyl-tRNA(asn) + 22 L-aspartyl-tRNA(asp) + 10 L-cysteinyl-tRNA(cys) + 13 L-glutaminyl-tRNA(gln) + 31 L-glutamyl-tRNA(glu) + 16 L-histidyl-tRNA(his) + 25 L-isoleucyl-tRNA(ile) + 38 L-leucyl-tRNA(leu) + 35 L-lysyl-tRNA(lys) + 7 L-methionyl-tRNA(met) + 21 L-phenylalanyl-tRNA(phe) + 20 L-prolyl-tRNA(pro) + 43 L-seryl-tRNA(ser) + 25 L-threonyl-tRNA(thr) + 9 L-tryptophanyl-tRNA(trp) + 17 L-tyrosyl-tRNA(tyr) + 35 L-valyl-tRNA(val) => 1425 ADP + 1904 H+ + LPL + 1425 Pi + 34 tRNA(ala) + 22 tRNA(arg) + 20 tRNA(asn) + 22 tRNA(asp) + 10 tRNA(cys) + 13 tRNA(gln) + 31 tRNA(glu) + 32 tRNA(gly) + 16 tRNA(his) + 25 tRNA(ile) + 38 tRNA(leu) + 35 tRNA(lys) + 7 tRNA(met) + 21 tRNA(phe) + 20 tRNA(pro) + 43 tRNA(ser) + 25 tRNA(thr) + 9 tRNA(trp) + 17 tRNA(tyr) + 35 tRNA(val)  (cytosol) Closed in the default model.

24. PROTEIN_BS (MAR13078)
   0.6 alanine + 0.377 arginine + 0.2881 asparagine + 0.359 aspartate + 0.145 cysteine + 0.386 glutamate + 0.322 glutamine + 0.538 glycine + 0.143 histidine + 0.324 isoleucine + 0.564 leucine + 0.57 lysine + 0.138 methionine + 0.219 phenylalanine + 0.313 proline + 0.43 serine + 0.386 threonine + 0.044 tryptophan + 0.182 tyrosine + 0.416 valine => [protein]  (cytosol) Closed in the default model.

Genes: ALB, SERPINA3, SERPINA1, APOB, APOC1, APOC2, APOC3, FGA, PLG, F2, TFRC, APOE, BMP1